AGORA2 Streptococcus pneumoniae GA07643: genome-scale metabolic model of Streptococcus pneumoniae GA07643 (version 2.01)
AGORA2 reconstructs the metabolism of human-associated microbes: drafts from KBase/ModelSEED refined with the DEMETER pipeline (Heinken et al. 2023, PMID 36658342).

The model has 1088 reactions, 936 metabolites and 623 genes. Metabolites by compartment: cytosol 794, extracellular space 142.

Subsystems (reactions, genes):
- Exchange/demand reaction: 156, 109
- Transport, extracellular: 140, 116
- Glycerophospholipid metabolism: 123, 15
- Fatty acid synthesis: 92, 3
- Nucleotide interconversion: 53, 24
- Cell wall biosynthesis: 51, 19
- Glycolysis/gluconeogenesis: 30, 30
- Valine, leucine, and isoleucine metabolism: 22, 12
- Pyrimidine synthesis: 22, 17
- Ubiquinone and other terpenoid-quinone biosynthesis: 21, 1
- Folate metabolism: 20, 17
- Starch and sucrose metabolism: 20, 9
- Methionine and cysteine metabolism: 18, 19
- Peptide metabolism: 18, 2
- Pentose phosphate pathway: 18, 16
- Pyruvate metabolism: 15, 18
- Aminosugar metabolism: 14, 20
- Arginine and proline metabolism: 13, 9
- Glycine, serine, alanine, and threonine metabolism: 12, 10
- Vitamin B12 metabolism: 11, 1
- CoA synthesis: 11, 9
- Purine synthesis: 11, 9
- Phenylalanine metabolism: 11, 12
- NAD metabolism: 11, 9
- Galactose metabolism: 10, 14
- Terpenoid backbone biosynthesis: 9, 1
- Thiamine metabolism: 9, 12
- Lysine metabolism: 8, 8
- Alanine and aspartate metabolism: 8, 9
- Tryptophan metabolism: 8, 11
- Fructose and mannose metabolism: 8, 8
- Plant polysaccharide degradation: 8, 1
- Purine catabolism: 7, 6
- Heme synthesis: 7, 2
- Pentose and glucuronate interconversions: 6, 4
- Glutamate metabolism: 6, 5
- Pyrimidine catabolism: 6, 5
- Glutathione metabolism: 5, 3
- Drug metabolism: 5, 3
- Squalene and cholesterol synthesis: 5, 5
- Nucleotide salvage pathway: 4, 4
- Reactions with no subsystem: 4, 4
- Vitamin B2 metabolism: 4, 4
- Urea cycle: 4, 2
- Vitamin B6 metabolism: 3, 4
- Tetrahydrobiopterin metabolism: 3, 2
- Cholesterol metabolism: 3, 2
- Hyaluronan metabolism: 3, 0
- Inositol phosphate metabolism: 3, 1
- Propanoate metabolism: 3, 4
- Tyrosine metabolism: 3, 4
- Butanoate metabolism: 2, 5
- Fatty acid oxidation: 2, 3
- tRNA Charging: 2, 1
- ROS detoxification: 2, 2
- Benzoate degradation: 1, 1
- Ascorbate and aldarate metabolism: 1, 1
- Beta-alanine metabolism: 1, 0
- Biotin metabolism: 1, 3
- Citric acid cycle: 1, 0
- Lipopolysaccharide biosynthesis: 1, 1
- Miscellaneous: 1, 1
- Biosynthesis of siderophore group nonribosomal peptides: 1, 1
- Glyoxylate and dicarboxylate metabolism: 1, 1
- Oxidative phosphorylation: 1, 1
- Lipoate metabolism: 1, 1
- Others: 1, 2
- Sulfur metabolism: 1, 2
- Methane metabolism: 1, 0
- Unassigned: 1, 3